SRR9220450.asm1 (Gibbons-Lab/2021_microbiome_course_data): Nucleotide Metabolism
Organism: an organism or community that the file does not name
47 reactions and 20 genes.
The model file names no subsystems; reactions are grouped by the subsystem or pathway that their identifiers have in BiGG, VMH, KEGG or MetaCyc, so a group may be only a fragment of its pathway.

1. Adenylate kinase (Inorganic triphosphate), EC 2.7.4.3
   AMP + Inorganic triphosphate <=> ADP + Diphosphate  (cytosol)
   Genes: k141_18_73

2. Adenylate kinase (Inorganic triphosphate)
   AMP + Inorganic triphosphate <=> ADP + Diphosphate  (cytosol)
   Genes: k141_18_73

3. NCAIR synthetase and NCAIR mutase
   5-amino-1-(5-phospho-D-ribosyl)imidazole + ATP + Bicarbonate => 5-amino-1-(5-phospho-D-ribosyl)imidazole-4-carboxylate + ADP + H+ + Phosphate  (cytosol)
   Genes: k141_18_23 and k141_18_24

4. ATP pyridoxal 5'-phosphotransferase
   ATP + Pyridoxamine => ADP + Pyridoxamine 5'-phosphate + H+  (cytosol)
   Genes: k141_96_151

5. Carbamate kinase
   ATP + CO2 + Ammonium => ADP + Carbamoyl phosphate + 2 H+  (cytosol)
   Genes: k141_118_281 or k141_32_40

6. Aspartate carbamoyltransferase
   L-Aspartate + Carbamoyl phosphate => N-Carbamoyl-L-aspartate + H+ + Phosphate  (cytosol)
   Genes: k141_102_135

7. DTTP cytidine 5'-phosphotransferase
   Cytidine + DTTP <=> CMP + DTDP + H+  (cytosol)
   Genes: k141_96_182

8. CTP synthase  NH3, EC 6.3.4.2
   ATP + Ammonium + UTP => ADP + CTP + 2 H+ + Phosphate  (cytosol)
   Genes: k141_118_386

9. Cytidine kinase (ATP)
   ATP + Cytidine => ADP + CMP + H+  (cytosol)
   Genes: k141_96_182

10. Cytidine kinase (GTP)
   Cytidine + GTP => CMP + GDP + H+  (cytosol)
   Genes: k141_96_182

11. Cytidylate kinase (dCMP,dGTP)
   Cytidine + DGTP <=> CMP + DGDP + H+  (cytosol)
   Genes: k141_96_182

12. DATP cytidine 5'-phosphotransferase
   Cytidine + DATP => CMP + DADP + H+  (cytosol)
   Genes: k141_96_182

13. DATP uridine 5'-phosphotransferase
   DATP + Uridine => DADP + UMP + H+  (cytosol)
   Genes: k141_96_182

14. DCTP cytidine 5'-phosphotransferase
   Cytidine + DCTP => CMP + DCDP + H+  (cytosol)
   Genes: k141_96_182

15. DGTP uridine 5'-phosphotransferase
   DGTP + Uridine => DGDP + UMP + H+  (cytosol)
   Genes: k141_96_182

16. Dihydoorotic acid dehydrogenase NAD
   (S)-Dihydroorotate + NAD+ => H+ + NADH + Orotate  (cytosol)
   Genes: k141_25_70

17. Deoxyribokinase
   ATP + Deoxyribose => 2-Deoxy-D-ribose 5-phosphate + ADP + H+  (cytosol)
   Genes: k141_7_88

18. DTTP uridine 5'-phosphotransferase
   DTTP + Uridine => DTDP + UMP + H+  (cytosol)
   Genes: k141_96_182

19. DUTP cytidine 5'-phosphotransferase
   Cytidine + DUTP => CMP + DUDP + H+  (cytosol)
   Genes: k141_96_182

20. DUTP diphosphatase
   DUTP + H2O => DUMP + Diphosphate + H+  (cytosol)
   Genes: k141_30_48

21. 5'-nucleotidase (dUMP)
   DUMP + H2O => Deoxyuridine + Phosphate  (cytosol)
   Genes: k141_71_75

22. Deoxyuridine phosphorylase
   Deoxyuridine + Phosphate <=> 2-Deoxy-D-ribose 1-phosphate + Uracil  (cytosol)
   Genes: k141_98_218 or k141_98_220

23. Purine-nucleoside phosphorylase (Deoxyadenosine)
   Deoxyadenosine + Phosphate <=> 2-Deoxy-D-ribose 1-phosphate + Adenine  (cytosol)
   Genes: k141_98_218

24. Purine-nucleoside phosphorylase (Deoxyguanosine)
   Deoxyguanosine + Phosphate <=> 2-Deoxy-D-ribose 1-phosphate + Guanine  (cytosol)
   Genes: k141_98_218

25. Purine-nucleoside phosphorylase (Deoxyinosine)
   Deoxyinosine + Phosphate <=> 2-Deoxy-D-ribose 1-phosphate + Hypoxanthine  (cytosol)
   Genes: k141_98_218

26. Purine-nucleoside phosphorylase (Inosine)
   Inosine + Phosphate <=> Hypoxanthine + Alpha-D-Ribose 1-phosphate  (cytosol)
   Genes: k141_98_218

27. Purine-nucleoside phosphorylase (Adenosine)
   Adenosine + Phosphate <=> Adenine + Alpha-D-Ribose 1-phosphate  (cytosol)
   Genes: k141_98_218

28. Purine-nucleoside phosphorylase (Xanthosine)
   Phosphate + Xanthosine <=> Alpha-D-Ribose 1-phosphate + Xanthine  (cytosol)
   Genes: k141_98_218

29. Pyrimidine-nucleoside phosphorylase (cytosine)
   Cytidine + Phosphate <=> Cytosine + Alpha-D-Ribose 1-phosphate  (cytosol)
   Genes: k141_98_220

30. DUTP uridine 5'-phosphotransferase
   DUTP + Uridine => DUDP + UMP + H+  (cytosol)
   Genes: k141_96_182

31. Glutamyl-tRNA synthetase
   ATP + L-Glutamate + TRNA (Glu) => AMP + L-Glutamyl-tRNA(Glu) + Diphosphate  (cytosol)
   Genes: k141_124_132

32. 5-Methylcytosine aminohydrolase, EC 3.5.4.1
   5-Methylcytosine + H2O + H+ => Ammonium + Thymine  (cytosol)
   Genes: k141_124_297 or k141_99_3

33. Nucleoside triphosphate pyrophosphorylase (ditp)
   DITP(4-) + H2O => DIMP C10H12N4O7P + Diphosphate + H+  (cytosol)
   Genes: k141_118_195

34. Nucleoside triphosphate pyrophosphorylase (xtp)
   H2O + XTP => Diphosphate + Xanthosine 5'-phosphate + H+  (cytosol)
   Genes: k141_118_195

35. Nucleoside triphosphate pyrophosphorylase (dgtp)
   DGTP + H2O => DGMP + Diphosphate + H+  (cytosol)
   Genes: k141_118_195

36. Nucleoside triphosphate pyrophosphorylase (gtp)
   GTP + H2O => GMP + Diphosphate + H+  (cytosol)
   Genes: k141_118_195

37. Nucleoside triphosphate pyrophosphorylase (utp)
   H2O + UTP => Diphosphate + UMP + H+  (cytosol)
   Genes: k141_118_195

38. Nucleoside triphosphate pyrophosphorylase (itp)
   H2O + ITP => IMP + Diphosphate + H+  (cytosol)
   Genes: k141_118_195

39. Purine-nucleoside phosphorylase (Guanosine)
   Guanosine + Phosphate => Guanine + Alpha-D-Ribose 1-phosphate  (cytosol)
   Genes: k141_98_218

40. Pyrimidine-nucleoside phosphorylase (uracil)
   Phosphate + Uridine => Alpha-D-Ribose 1-phosphate + Uracil  (cytosol)
   Genes: k141_98_220

41. UTP cytidine 5'-phosphotransferase
   Cytidine + UTP => CMP + UDP + H+  (cytosol)
   Genes: k141_96_182

42. DCTP uridine 5'-phosphotransferase
   DCTP + Uridine => DCDP + UMP + H+  (cytosol)
   Genes: k141_96_182

43. UTP uridine 5'-phosphotransferase
   Uridine + UTP => UDP + UMP + H+  (cytosol)
   Genes: k141_96_182

44. Uridine kinase (ATP:Uridine)
   ATP + Uridine => ADP + UMP + H+  (cytosol)
   Genes: k141_96_182

45. Uridine kinase (GTP:Uridine)
   GTP + Uridine => GDP + UMP + H+  (cytosol)
   Genes: k141_96_182

46. Uridine kinase (ITP:Uridine)
   ITP + Uridine => IDP + UMP + H+  (cytosol)
   Genes: k141_96_182

47. ITP cytidine 5'-phosphotransferase
   Cytidine + ITP => CMP + IDP + H+  (cytosol)
   Genes: k141_76_43